A KEGG organism pathway
Organism: Sagittula sp. P11 (Prokaryotes > Bacteria > Alphaproteobacteria > Sagittula)
Derived from the reference map by orthology, which does not show that the pathway is active here.

Reaction sequence 1
1) L-Glutamate => gamma-L-Glutamyl-L-cysteine. ATP + L-Glutamate + L-Cysteine <=> ADP + Orthophosphate + gamma-L-Glutamyl-L-cysteine (R00894, EC 6.3.2.2). Catalysed by glutamate---cysteine ligase: CDO87_04855; glutamate---cysteine ligase / carboxylate-amine ligase: CDO87_00520.
2) gamma-L-Glutamyl-L-cysteine => Glutathione. ATP + gamma-L-Glutamyl-L-cysteine + Glycine <=> ADP + Orthophosphate + Glutathione (R00497, EC 6.3.2.3). Catalysed by glutathione synthase: CDO87_08485.

Further reactions
- 5-Oxoproline => L-Glutamate. ATP + 5-Oxoproline + 2 H2O <=> ADP + Orthophosphate + L-Glutamate (R00251, EC 3.5.2.9). Catalysed by 5-oxoprolinase (ATP-hydrolysing) subunit A: CDO87_16240; 5-oxoprolinase (ATP-hydrolysing) subunit C: CDO87_16235.
- NADPH + Glutathione disulfide => NADP+ + Glutathione. 2 Glutathione + NADP+ <=> Glutathione disulfide + NADPH + H+ (R00115, EC 1.8.1.7). Catalysed by glutathione reductase (NADPH): CDO87_17105.
- Glutathione => Glutathione disulfide. Hydrogen peroxide + 2 Glutathione <=> Glutathione disulfide + 2 H2O (R00274, EC 1.11.1.9). Catalysed by glutathione peroxidase: CDO87_17225.
- Glutathione => Cys-Gly + L-Glutamate. Glutathione + H2O <=> Cys-Gly + L-Glutamate (R00494, EC 3.4.19.13). Catalysed by gamma-glutamyltranspeptidase / glutathione hydrolase: ggt (CDO87_22270), ggt (CDO87_04845), ggt (CDO87_10775).
- Cys-Gly => Glycine + L-Cysteine. Cys-Gly + H2O <=> L-Cysteine + Glycine (R00899, EC 3.4.11.1, 3.4.11.2). Catalysed by leucyl aminopeptidase: CDO87_01220, CDO87_08940; aminopeptidase N: CDO87_18345.
- Glutathione + L-Amino acid => (5-L-Glutamyl)-L-amino acid + Cys-Gly. Glutathione + L-Amino acid <=> Cys-Gly + (5-L-Glutamyl)-L-amino acid (R01262, EC 2.3.2.2). Catalysed by gamma-glutamyltranspeptidase / glutathione hydrolase: ggt.
- RX + Glutathione => R-S-Glutathione. RX + Glutathione <=> Halide + R-S-Glutathione (R03522, EC 2.5.1.18). Catalysed by glutathione S-transferase: CDO87_18815, CDO87_01270, CDO87_24155, CDO87_13130, CDO87_06770, CDO87_20495, CDO87_24775, CDO87_04735, CDO87_11770, CDO87_11785, CDO87_16380, CDO87_18285, CDO87_03030, CDO87_11955, CDO87_13615.
- R-S-Glutathione => R-S-Cysteinylglycine + L-Glutamate. R-S-Glutathione + H2O <=> R-S-Cysteinylglycine + L-Glutamate (R03916, EC 2.3.2.2). Catalysed by gamma-glutamyltranspeptidase / glutathione hydrolase: ggt.
- R-S-Cysteinylglycine => S-Substituted L-cysteine + Glycine. R-S-Cysteinylglycine + H2O <=> S-Substituted L-cysteine + Glycine (R04951, EC 3.4.11.1, 3.4.11.2). Catalysed by leucyl aminopeptidase: CDO87_01220, CDO87_08940; aminopeptidase N: CDO87_18345.
- Glutathione <=> Cys-Gly + 5-Oxoproline (R11861, EC 4.3.2.7). Catalysed by glutathione-specific gamma-glutamylcyclotransferase: CDO87_12800.
- Glutathione => Glutathione disulfide. 2 Glutathione + ROOH <=> Glutathione disulfide + H2O + ROH (R12578, EC 1.11.1.27). Catalysed by glutaredoxin/glutathione-dependent peroxiredoxin: CDO87_06615.
- NADP+ => NADPH. Isocitrate + NADP+ <=> 2-Oxoglutarate + CO2 + NADPH + H+ (R00267, EC 1.1.1.42). Catalysed by isocitrate dehydrogenase: CDO87_21410, CDO87_07305.
- NADP+ => NADPH. beta-D-Glucose 6-phosphate + NADP+ <=> D-Glucono-1,5-lactone 6-phosphate + NADPH + H+ (R02736, EC 1.1.1.363, 1.1.1.49). Catalysed by glucose-6-phosphate 1-dehydrogenase: zwf (CDO87_00040).
- L-Ornithine => Putrescine. L-Ornithine <=> Putrescine + CO2 (R00670, EC 4.1.1.17). Catalysed by ornithine decarboxylase: CDO87_01935.
- Putrescine => Spermidine. S-Adenosylmethioninamine + Putrescine <=> 5'-Methylthioadenosine + Spermidine (R01920, EC 2.5.1.16). Catalysed by spermidine synthase: CDO87_19725, CDO87_17665.
- Cadaverine => Aminopropylcadaverine. S-Adenosylmethioninamine + Cadaverine <=> 5'-Methylthioadenosine + Aminopropylcadaverine (R08359, EC 2.5.1.16). Catalysed by spermidine synthase: CDO87_19725, CDO87_17665.

This pathway is Glutathione metabolism - Sagittula sp. P11.
KEGG pathway sagu00480
Class: Metabolism > Metabolism of other amino acids

Modules complete in this genome
- Glutathione biosynthesis, glutamate => glutathione (M00118)
